One subsystem of Oscillatoria-nigro-viridis (paromita98/RECONSTRUCTION-OF-GENOME-SCALE-METABOLIC-MODEL), a genome-scale metabolic model of an organism or community that the file does not name: 17 reactions and 1 gene.

reaction | equation | compartment | EC | gene rule | PMID
Ethanol:NAD+ oxidoreductase | NAD + Ethanol ⇌ H+ + NADH + Acetaldehyde | cytosol | 1.1.1.1 | NC_019729_1_6436876_6439458 | -
Glycerol:NAD+ oxidoreductase | NAD + Glycerol ⇌ H+ + NADH + D-Glyceraldehyde | cytosol | 1.1.1.1 | NC_019729_1_6436876_6439458 | -
Retinol:NAD+ oxidoreductase | NAD + Retinol ⇌ H+ + NADH + Retinal | cytosol | 1.1.1.1 | NC_019729_1_6436876_6439458 | -
Propane-1,3-diol:NAD+ 1-oxidoreductase | H+ + NADH + Propanal ⇌ NAD + Optal | cytosol | 1.1.1.1 | NC_019729_1_6436876_6439458 | -
Phenylethylalcohol:NAD+ oxidoreductase | NAD + 2-phenylethanol ⇌ H+ + NADH + alpha-Tolualdehyde | cytosol | 1.1.1.1 | NC_019729_1_6436876_6439458 | -
4-Hydroxyphenylethanol:NAD+ oxidoreductase | NAD + Tyrosol ⇌ H+ + NADH + 4-Hydroxyphenylacetaldehyde | cytosol | 1.1.1.1 | NC_019729_1_6436876_6439458 | -
rxn03282 | NAD + 5beta-Cholestane-3alpha,7alpha,26-triol ⇌ H+ + NADH + 3alpha,7alpha-Dihydroxy-5beta-cholestan-26-al | cytosol | 1.1.1.1 | NC_019729_1_6436876_6439458 | -
3,4-Dihydroxyphenylethyleneglycol:NAD+ oxidoreductase | NAD + 3,4-Dihydroxyphenylethyleneglycol ⇌ H+ + NADH + 3,4-Dihydroxymandelaldehyde | cytosol | 1.1.1.1 | NC_019729_1_6436876_6439458 | -
3-Methylbutanol:NAD(P) oxidoreductase | NAD + Isoamyl alcohol ⇌ H+ + NADH + 3-Methylbutanal | cytosol | 1.1.1.1 | NC_019729_1_6436876_6439458 | -
1-hydroxymethylnaphthalene:NAD+ oxidoreductase | NAD + 1-Naphthalenemethanol ⇌ H+ + NADH + 1-Naphthaldehyde | cytosol | 1.1.1.1 | NC_019729_1_6436876_6439458 | -
(2-naphthyl)methanol:NAD+ oxidoreductase | NAD + (2-Naphthyl)methanol ⇌ H+ + NADH + 2-Naphthaldehyde | cytosol | 1.1.1.1 | NC_019729_1_6436876_6439458 | -
Trichloroethanol:NAD+ oxidoreductase | H+ + NADH + Chloral hydrate → H2O + NAD + Trichloroethanol | cytosol | 1.1.1.1 | NC_019729_1_6436876_6439458 | -
alcophosphamide:NAD+ oxidoreductase | H+ + NADH + Aldophosphamide ⇌ NAD + Alcophosphamide | cytosol | 1.1.1.1 | NC_019729_1_6436876_6439458 | -
2-phenyl-1,3-propanediol monocarbamate:NAD+ oxidoreductase | NAD + 2-Phenyl-1,3-propanediol monocarbamate ⇌ H+ + NADH + 3-Carbamoyl-2-phenylpropionaldehyde | cytosol | 1.1.1.1 | NC_019729_1_6436876_6439458 | -
4-hydroxy-5-phenyltetrahydro-1,3-oxazin-2-one:NAD+ oxidoreductase | NAD + 4-Hydroxy-5-phenyltetrahydro-1,3-oxazin-2-one ⇌ H+ + NADH + 5-Phenyl-1,3-oxazinane-2,4-dione | cytosol | 1.1.1.1 | NC_019729_1_6436876_6439458 | -
trans-3-Chloro-2-propene-1-ol:NAD+ oxidoreductase | NAD + trans-3-Chloro-2-propene-1-ol ⇌ H+ + NADH + 3-Chloroallyl aldehyde | cytosol | 1.1.1.1 | NC_019729_1_6436876_6439458 | -
cis-3-Chloro-2-propene-1-ol:NAD+ oxidoreductase | NAD + cis-3-Chloro-2-propene-1-ol ⇌ H+ + NADH + cis-3-Chloroallyl aldehyde | cytosol | 1.1.1.1 | NC_019729_1_6436876_6439458 | -

Subsystem: ethanol degradation I